One subsystem of SRR9220016.asm1 (Gibbons-Lab/2021_microbiome_course_data), a genome-scale metabolic model of an organism or community that the file does not name: 20 reactions and 13 genes.
The model file names no subsystems; reactions are grouped by the subsystem or pathway that their identifiers have in BiGG, VMH, KEGG or MetaCyc, so a group may be only a fragment of its pathway.

- Betaine aldehyde + H2O + NADP+ => Glycine betaine + 2 H+ + NADPH in the cytosol. Betaine-aldehyde dehydrogenase (EC 1.2.1.8), encoded by k141_93_29.
- Glycine betaine + H2O + O2 => N,N-Dimethylglycine + Formaldehyde + Hydrogen peroxide in the cytosol. Glycine betaine demethylase, encoded by k141_51_46.
- N,N-Dimethylglycine + H2O + NAD+ <=> Formaldehyde + H+ + NADH + Sarcosine in the cytosol. Dimethylglycine dehydrogenase, encoded by k141_40_170 and k141_65_68.
- O2 + Sarcosine + 5,6,7,8-Tetrahydrofolate => Glycine + Hydrogen peroxide + 5,10-Methylenetetrahydrofolate in the cytosol. Sarcosine oxidase  tetrahydrofolate dependent, encoded by k141_73_27.
- Creatine cytosol + H2O => Sarcosine + Urea in the cytosol. Creatinase, encoded by k141_51_248.
- L-Carnitine + NAD+ => 3 dehydrocarnitine + H+ + NADH in the cytosol. Carnitine 3 dehydrogenase, no gene assigned.
- 3 dehydrocarnitine + Succinyl-CoA => 3 dehydrocarnitine coenzyme A + Succinate in the cytosol. 3 oxoacid CoA transferase  Succinyl CoA dehydrocarnitine, encoded by k141_58_30 and k141_58_31.
- CoA + 3 dehydrocarnitine coenzyme A <=> Acetyl-CoA + Glycine betaine coenzyme A in the cytosol. Glycine betaine CoA C acetyltransferase, encoded by k141_51_326.
- Glycine betaine coenzyme A + H2O => CoA + Glycine betaine + H+ in the cytosol. Glycine betaine CoA thioesterase, no gene assigned.
- Gamma glutamyl gamma delta Aminovalerate acid + H2O => 5-Aminopentanoate + L-Glutamate in the cytosol. Gamma glutamyl delta amino valeric acid hydrolase, encoded by k141_74_135.
- 1,5-Diaminopentane + ATP + L-Glutamate => ADP + Gamma glutamyl cadaverine synthase + H+ + Phosphate in the cytosol. Gamma glutamyl cadaverine synthase, encoded by k141_74_134.
- Gamma glutamyl cadaverine synthase + H2O + O2 => Gamma glutamyl delta Aminopentanal + Hydrogen peroxide + Ammonium in the cytosol. Gamma glutamyl cadaverine oxidase, encoded by k141_74_138.
- Gamma glutamyl delta Aminopentanal + H2O + NAD+ <=> Gamma glutamyl gamma delta Aminovalerate acid + 2 H+ + NADH in the cytosol. Gamma glutamyl delta aminovalerate dehydrogenase, encoded by k141_74_137.
- 1 3 Diaminopropane + ATP + L-Glutamate => ADP + Gamma glutamyl diaminopropane + H+ + Phosphate in the cytosol. Gamma glutamyl diaminopropane synthase, encoded by k141_74_134.
- Gamma glutamyl diaminopropane + H2O + O2 => Gamma glutamyl beta Aminopropion aldehyde + Hydrogen peroxide + Ammonium in the cytosol. Gamma glutamyl diaminopropane oxidase, encoded by k141_74_138.
- Gamma glutamyl beta Aminopropion aldehyde + H2O + NAD+ <=> Gamma glutamyl gamma beta Aminopropionate + 2 H+ + NADH in the cytosol. Gamma glutamyl beta aminopropionate dehydrogenase, encoded by k141_74_137.
- Gamma glutamyl gamma beta Aminopropionate + H2O => Beta-Alanine + L-Glutamate in the cytosol. Gamma glutamyl beta aminopropionic acid hydrolase, encoded by k141_74_135.
- ATP + L-Glutamate + Spermidine => ADP + Gamma glutamyl spermidine + H+ + Phosphate in the cytosol. Gamma glutamyl spermidine synthase, encoded by k141_74_134.
- Gamma glutamyl spermidine + H2O + O2 => 1 3 Diaminopropane + Gamma-glutamyl-gamma-butyraldehyde + Hydrogen peroxide in the cytosol. Gamma glutamyl spermidine oxidase, encoded by k141_74_138.
- Gamma-glutamyl-gamma-butyraldehyde + H2O + NAD+ <=> Gamma-glutamyl-gamma aminobutyric acid + 2 H+ + NADH in the cytosol. Gamma glutamyl gamma aminobutyric acid dehydrogenase, encoded by k141_74_137.

Genes: k141_93_29, k141_51_248, k141_40_170, k141_65_68, k141_51_46, k141_74_135, k141_74_137, k141_74_138, k141_74_134, k141_51_326, k141_58_30, k141_58_31, k141_73_27

Subsystem: Alternate Carbon and Nitrogen source, Amines and Polyamines Metabolism